Pathway: ABC transporters - Listeria monocytogenes HCC23 (serotype 4a)
KEGG pathway lmh02010
Organism: Listeria monocytogenes HCC23 (serotype 4a) (Prokaryotes > Bacteria > Bacilli > Listeria)
Derived from the reference map by orthology, which does not show that the pathway is active here.
Class: Environmental Information Processing > Membrane transport

Interactions and regulation (reference wiring, genes placed by orthology)
  Orthophosphate is linked to the complex of pstB + pstA + pstC + LMHCC_0101 [pstS] (relation type not given).
  L-Glutamine is linked to the complex of LMHCC_1782 [glnQ] + LMHCC_1783 [glnH] (relation type not given).
  Teichoic acid is linked to the complex of LMHCC_1555 [tagH] + LMHCC_1556 [tagG] (relation type not given).
  Hemine is linked to the complex of LMHCC_0227 [hrtA]/LMHCC_0011 [hrtA] + LMHCC_0228 [hrtB]/LMHCC_0010 [hrtB] (relation type not given).
  Spermidine/Putrescine is linked to the complex of LMHCC_1827 [potA] + LMHCC_1826 [potB] + LMHCC_1825 [potC] + LMHCC_1824 [potD] (relation type not given).
  Molybdate is linked to the complex of LMHCC_1589 [modC] + LMHCC_1588 [modB] + modA (relation type not given).
  L-Cystine is linked to the complex of LMHCC_0260 [tcyN] + LMHCC_0259 [tcyM] + LMHCC_0258 [tcyL] + LMHCC_0257 [tcyK] (relation type not given).
  Bacitracin is linked to the complex of LMHCC_0818 [bceA]/LMHCC_0432 [bceA] + LMHCC_0431 [bceB]/LMHCC_0819 [bceB] (relation type not given).
  L-Arginine/L-Lysine/L-Histidine is linked to the complex of LMHCC_0292 [artQ] + LMHCC_0291 [artR] (relation type not given).
  Maltose/Maltodextrin is linked to LMHCC_2355 [msmX] (relation type not given).
  Betaine/Choline/L-Proline is linked to the complex of LMHCC_1607 [proV] + LMHCC_1606 [proW] + LMHCC_1605 [proX] (relation type not given).
  Betaine/Choline/L-Proline is linked to the complex of LMHCC_1140 [opuA]/LMHCC_1147 [opuA] + LMHCC_1141 [opuBD]/LMHCC_1143 [opuBD] + LMHCC_1146 [opuC]/LMHCC_1142 [opuC] (relation type not given).
  Galactose oligosaccharide/Cyclomaltodextrin/Maltodextrin is linked to the complex of LMHCC_2355 [msmX] + LMHCC_2377 [ganQ]/LMHCC_0423 [ganQ] + LMHCC_2378 [ganP]/LMHCC_0422 [ganP] + LMHCC_0421 [cycB]/LMHCC_2379 [cycB] (relation type not given).
  Melibiose/Raffinose/Isomaltotriose is linked to LMHCC_2355 [msmX] (relation type not given).
  Mannitol/D-Sorbitol is linked to LMHCC_2355 [msmX] (relation type not given).
  D-Methionine is linked to the complex of LMHCC_2346 [metN]/LMHCC_0183 [metN] + LMHCC_2347 [metI]/LMHCC_0184 [metI] + metQ/LMHCC_0185 [metQ] (relation type not given).
  Sucrose/Maltose/alpha,alpha-Trehalose is linked to LMHCC_2355 [msmX] (relation type not given).
  Aldotetraouronic acid is linked to the complex of LMHCC_0552 [lplC] + LMHCC_0551 [lplB] + LMHCC_0553 [lplA] (relation type not given).
  Oligopeptide is linked to the complex of LMHCC_0350 [oppF] + LMHCC_0349 [oppD] + LMHCC_0348 [oppC] + LMHCC_0347 [oppB] + LMHCC_0346 [oppA] (relation type not given).
  Cellobiose is linked to LMHCC_2355 [msmX] (relation type not given).
  alpha-1,5-L-Arabinobiose/alpha-1,5-L-Arabinotriose/alpha-1,5-L-Arabinotetraose is linked to LMHCC_2355 [msmX] (relation type not given).
  Chitobiose is linked to LMHCC_2355 [msmX] (relation type not given).
  Manganese is linked to the complex of LMHCC_0707 [mntA] + LMHCC_0708 [mntB] + LMHCC_0709 [mntC] (relation type not given).
  D-Glucose/D-Mannose is linked to LMHCC_2355 [msmX] (relation type not given).
  Adenosine/Inosine/Uridine is linked to the complex of LMHCC_1181 [bmpA] + LMHCC_1178 [nupC] + LMHCC_1180 [nupA] + LMHCC_1179 [nupB] (relation type not given).
  Zinc cation is linked to the complex of LMHCC_1122 [znuC]/LMHCC_2485 [znuC] + LMHCC_1123 [znuB]/LMHCC_2484 [znuB] + LMHCC_2486 [znuA]/LMHCC_0895 [znuA] (relation type not given).
  Cobalt ion is linked to the complex of cbiQ + cbiM + cbiO + cbiN (relation type not given).
  Nickel is linked to the complex of cbiQ + cbiM + cbiO (relation type not given).
  Biotin is linked to LMHCC_2031 [bioY] (relation type not given).
  Biotin is linked to the complex of LMHCC_2935 [ecfT]/LMHCC_2900 [ecfT] + LMHCC_2933 [ecfA1] + LMHCC_2031 [bioY] + LMHCC_2934 [ecfA2] (relation type not given).

Genes
  modA (LMHCC_1587): molybdate ABC transporter, periplasmic molybdate-binding protein [K02020]
  LMHCC_1588: molybdenum ABC transporter, permease protein [K02018]
  LMHCC_1589: molybdenum ABC transporter, ATP-binding protein [K02017; EC 7.3.2.5]
  LMHCC_1824: ABC transporter spermidine/putrescine binding protein [K11069]
  LMHCC_1825: spermidine/putrescine ABC transporter permease protein [K11070]
  LMHCC_1826: spermidine/putrescine ABC transporter, permease protein [K11071]
  LMHCC_1827: spermidine/putrescine import ATP-binding protein PotA [K11072; EC 7.6.2.11]
  LMHCC_1605: glycine betaine-binding protein [K02002]
  LMHCC_1606: glycine betaine transport system permease protein opuAB [K02001]
  LMHCC_1607: glycine betaine transport ATP-binding protein opuAA (Quaternary-amine-transporting ATPase) [K02000; EC 7.6.2.9]
  LMHCC_1146: similiar to glycine betaine/carnitine/choline ABC transporter [K05845]
  LMHCC_1142: glycine betaine/carnitine/choline-binding protein (Osmoprotectant-binding protein) [K05845]
  LMHCC_1141: OpuCB [K05846]
  LMHCC_1143: glycine betaine/carnitine/choline transport system permease proteinopuCD [K05846]
  LMHCC_1140: glycine betaine/carnitine/choline transport ATP-binding protein opuCA [K05847; EC 7.6.2.9]
  LMHCC_1147: glycine betaine/carnitine/choline transport ATP-binding protein opuCA [K05847; EC 7.6.2.9]
  LMHCC_2355: multiple sugar-binding transport ATP-binding protein MsmK [K10112; EC 7.5.2.-]
  LMHCC_0421: maltose/maltodextrin ABC transporter, maltose/maltodextrin-binding protein [K15770]
  LMHCC_2379: sugar ABC transporter, sugar-binding protein [K15770]
  LMHCC_2378: sugar ABC transporter, permease protein [K15771]
  LMHCC_0422: maltose/maltodextrin ABC transporter, permease protein [K15771]
  LMHCC_2377: sugar ABC transporter, permease protein [K15772]
  LMHCC_0423: maltose/maltodextrin ABC transporter, permease protein [K15772]
  LMHCC_0553: ABC transporter, substrate-binding protein [K17318]
  LMHCC_0551: sugar transport system [K17319]
  LMHCC_0552: sugar transport system [K17320]
  LMHCC_1181: CD4+ T-cell-stimulating antigen [K07335]
  LMHCC_1179: ABC transporter, permease protein [K23535]
  LMHCC_1178: sugar ABC transporter [K23536]
  LMHCC_1180: ribose import ATP-binding protein RbsA [K23537]
  LMHCC_0101: phosphate ABC transporter, phosphate-binding protein [K02040]
  pstC (LMHCC_0102): phosphate ABC transporter, permease protein PstC [K02037]
  pstA (LMHCC_0103): phosphate ABC transporter, permease protein PstA [K02038]
  pstB (LMHCC_0104): phosphate ABC transporter, ATP-binding protein [K02036; EC 7.3.2.1]
  pstB (LMHCC_0105): phosphate ABC transporter, ATP-binding protein [K02036; EC 7.3.2.1]
  LMHCC_1783: glutamine ABC transporter, permease/substrate-binding protein [K10036]
  LMHCC_1782: glutamine transport ATP-binding protein GlnQ [K10038; EC 7.4.2.1]
  LMHCC_0257: L-cystine-binding protein TcyK [K16957]
  LMHCC_0258: L-cystine transport system permease protein TcyL [K16958]
  LMHCC_0259: L-cystine transport system permease protein TcyM [K16959]
  LMHCC_0260: L-cystine import ATP-binding protein TcyN [K16960; EC 7.4.2.1]
  LMHCC_0292: amino acid ABC transporter, permease protein, His/Glu/Gln/Arg/opine family [K17077]
  LMHCC_0291: glutamine transport ATP-binding protein GlnQ [K23060; EC 7.4.2.1]
  metQ (LMHCC_2345): D-methionine ABC transporter, periplasmic D-methionine-binding protein [K02073]
  LMHCC_0185: ABC transporter, substrate-binding protein [K02073]
  LMHCC_2347: D-methionine transport system permease protein MetI [K02072]
  LMHCC_0184: ABC transporter, permease protein [K02072]
  LMHCC_2346: methionine import ATP-binding protein MetN [K02071]
  LMHCC_0183: methionine import ATP-binding protein MetN 2 [K02071]
  LMHCC_0346: oligopeptide ABC transporter, oligopeptide-binding protein [K15580]
  LMHCC_0347: oligopeptide transport system permease protein OppB [K15581]
  LMHCC_0348: oligopeptide transport system permease protein OppC [K15582]
  LMHCC_0349: oligopeptide transport ATP-binding protein OppD [K15583]
  LMHCC_0350: oligopeptide transport ATP-binding protein OppF [K10823]
  LMHCC_0709: manganese ABC transporter substrate-binding lipoprotein (Adhesin B) (Saliva-binding protein) [K19975]
  LMHCC_0708: manganese transport system membrane protein MntB [K19976]
  LMHCC_0707: manganese transport system ATP-binding protein MntA [K19973; EC 7.2.2.5]
  LMHCC_2486: zinc-binding lipoprotein AdcA [K09815]
  LMHCC_0895: laminin-binding surface protein [K09815]
  LMHCC_1123: hydrophobic membrane protein ZurM [K09816]
  LMHCC_2484: zinc ABC transporter, permease protein [K09816]
  LMHCC_1122: zinc ABC transporter, ATP-binding protein [K09817; EC 7.2.2.20]
  LMHCC_2485: zinc ABC transporter, ATP-binding protein [K09817; EC 7.2.2.20]
  cbiN (LMHCC_1446): cobalt transport protein CbiN [K02009]
  cbiM (LMHCC_1447): cobalamin biosynthesis protein CbiM [K02007]
  cbiQ (LMHCC_1445): cobalt ABC transporter, permease protein CbiQ [K02008]
  cbiO (LMHCC_1444): cobalt import ATP-binding protein CbiO [K02006]
  LMHCC_2031: BioY family membrane protein [K03523]
  LMHCC_2935: cobalt ABC transporter, permease protein [K16785]
  LMHCC_2900: cobalt transport protein [K16785]
  LMHCC_2933: cobalt import ATP-binding protein CbiO 2 [K16786; EC 7.-.-.-]
  LMHCC_2934: cobalt import ATP-binding protein CbiO 1 [K16787; EC 7.-.-.-]
  LMHCC_1635: ABC transporter permease protein [K11051]
  LMHCC_1636: ABC transporter, ATP-binding protein [K11050]
  LMHCC_1556: teichoic acid translocation permease protein TagG [K09692]
  LMHCC_1555: teichoic acids export ATP-binding protein TagH (Teichoicacid-transporting ATPase) [K09693; EC 7.5.2.4]
  LMHCC_0228: ABC transporter, permease protein [K09813]
  LMHCC_0010: ABC transporter, permease protein [K09813]
  LMHCC_0227: putative hemin import ATP-binding protein HrtA [K09814; EC 7.6.2.-]
  LMHCC_0011: macrolide export ATP-binding/permease protein MacB [K09814; EC 7.6.2.-]
  LMHCC_0431: ABC transporter, permease protein [K11632]
  LMHCC_0819: ABC transporter, permease protein [K11632]
  LMHCC_0818: bacitracin export ATP-binding protein BceA [K11631]
  LMHCC_0432: bacitracin export ATP-binding protein BceA [K11631]
  LMHCC_0093: putative Cell division protein FtsX-like protein [K09811]
  ftsE (LMHCC_0092): cell division ATP-binding protein FtsE [K09812]
  LMHCC_0303: membrane protein, putative [K16919]
  LMHCC_2755: membrane protein, putative [K16919]
  LMHCC_2754: ABC transporter, ATP-binding protein [K16921]
  LMHCC_0302: ABC transporter, ATP-binding protein [K16921]
  LMHCC_0912: ABC transporter, ATP-binding protein [K18889]
  LMHCC_2519: ABC transporter, ATP-binding/permease protein [K18889]
  LMHCC_2520: ABC transporter, ATP-binding/permease protein [K18890]
  LMHCC_0913: ABC transporter, ATP-binding/permease protein [K18890]
  LMHCC_2787: multidrug resistance ABC transporter ATP-binding and permease protein [K18104; EC 7.6.2.2]
  LMHCC_2781: ABC transporter, ATP-binding/permease protein [K18891]
  LMHCC_2780: ABC transporter, ATP-binding/permease protein [K18892]
  LMHCC_2022: ABC transporter, ATP-binding/permease protein [K18887]
  LMHCC_2021: ABC transporter, ATP-binding/permease protein [K18888]
  LMHCC_2819: ABC transporter, CydDC cysteine exporter (CydDC-E) family, permease/ATP-binding protein CydC [K16012]
  cydD (LMHCC_2818): ABC transporter, CydDC cysteine exporter (CydDC-E) family, permease/ATP-binding protein CydD [K16013]
  LMHCC_1702: ABC transporter, ATP-binding protein [K18231]
